One subsystem of Eubacterium_SEED_model (itsamit/BovineGut), a genome-scale metabolic model of an organism or community that the file does not name: 12 reactions and 9 genes.
The model file names no subsystems; reactions are grouped by the subsystem or pathway that their identifiers have in BiGG, VMH, KEGG or MetaCyc, so a group may be only a fragment of its pathway.

1. 5-methyltetrahydrofolate:NADP+ oxidoreductase, EC 1.5.1.20
   NADP + 5-Methyltetrahydrofolate ⇌ NADPH + H+ + 5-10-Methylenetetrahydrofolate  (cytosol_0)
   Genes: fig|6666666.1032887.peg.1800 or fig|6666666.1032887.peg.506

2. 5,10-methylenetetrahydrofolate:NADP+ oxidoreductase, EC 1.5.1.5
   NADP + 5-10-Methylenetetrahydrofolate ⇌ NADPH + 5-10-Methenyltetrahydrofolate  (cytosol_0)
   Genes: (fig|6666666.1032887.peg.3054) and (fig|6666666.1032887.peg.3054)

3. 5,10-Methenyltetrahydrofolate 5-hydrolase(decyclizing), EC 3.5.4.9
   H2O + 5-10-Methenyltetrahydrofolate ⇌ H+ + 10-Formyltetrahydrofolate  (cytosol_0)
   Genes: fig|6666666.1032887.peg.56 or ((fig|6666666.1032887.peg.3054) and (fig|6666666.1032887.peg.3054))

4. Formate:tetrahydrofolate ligase (ADP-forming), EC 6.3.4.3
   ATP + Formate + Tetrahydrofolate ⇌ ADP + Phosphate + 10-Formyltetrahydrofolate  (cytosol_0)
   Genes: fig|6666666.1032887.peg.56

5. 5-Formiminotetrahydrofolate ammonia-lyase (cyclizing), EC 4.3.1.4
   NH3 + 5-10-Methenyltetrahydrofolate → 2 H+ + 5-Formiminotetrahydrofolate  (cytosol_0)
   Genes: fig|6666666.1032887.peg.3055

6. rxn03005, EC 2.1.2.2
   2 H+ + Tetrahydrofolate + N-Formyl-GAR ⇌ H2O + 5-10-Methenyltetrahydrofolate + GAR  (cytosol_0)
   Genes: fig|6666666.1032887.peg.3157

7. S Aminomethyldihydrolipoylprotein 6S tetrahydrofolate aminomethyltransferase ammonia forming, EC 2.1.2.10
   H2O + 5-10-Methenyltetrahydrofolate ⇌ H+ + 5-Formyltetrahydrofolate  (cytosol_0)
   Genes: fig|6666666.1032887.peg.3157

8. 5-Formyltetrahydrofolate:L-glutamate N-formiminotransferase, EC 2.1.2.5
   L-Glutamate + 5-Formyltetrahydrofolate ⇌ H+ + Tetrahydrofolate + N-Formyl-L-glutamate  (cytosol_0)
   Genes: fig|6666666.1032887.peg.3832

9. 5,6,7,8-Tetrahydrofolate:NADP+ oxidoreductase, EC 1.5.1.3
   NADP + Tetrahydrofolate ⇌ NADPH + H+ + Dihydrofolate  (cytosol_0)
   Genes: fig|6666666.1032887.peg.3035

10. Dihydrofolate:NADP+ oxidoreductase, EC 1.5.1.3
   NADP + Dihydrofolate ⇌ NADPH + H+ + Folate  (cytosol_0)
   Genes: fig|6666666.1032887.peg.3035

11. 5-Formyltetrahydrofolate cyclo-ligase (ADP-forming), EC 6.3.3.2
   ATP + 5-Formyltetrahydrofolate → ADP + Phosphate + 5-10-Methenyltetrahydrofolate  (cytosol_0)
   Genes: fig|6666666.1032887.peg.44

12. 5-methyltetrahydrofolate:NAD+ oxidoreductase, EC 1.5.1.20
   NAD + 5-Methyltetrahydrofolate ⇌ NADH + H+ + 5-10-Methylenetetrahydrofolate  (cytosol_0)
   Genes: fig|6666666.1032887.peg.506 or fig|6666666.1032887.peg.1800

Subsystem: One carbon pool by folate